Pathway: Benzoate degradation - Rhodococcus sp. M8-50
KEGG pathway rhos00362
Organism: Rhodococcus sp. M8-50 (Prokaryotes > Bacteria > Actinomycetota > Rhodococcus)
The steps and any description are KEGG's general ones. This genome's genes are matched to them by orthology.
Only part of this genome's gene assignments is listed here.
Class: Metabolism > Xenobiotics biodegradation and metabolism

Catechol ortho-cleavage, catechol => 3-oxoadipate (module M00568, complete in this genome):
1. Catechol => cis,cis-Muconate. Catechol + Oxygen <=> cis,cis-Muconate (R00817, EC 1.13.11.1). Catalysed by catechol 1,2-dioxygenase: catA (QWW67_09955), catA (QWW67_14870).
2. cis,cis-Muconate <=> (S)-5-Oxo-2,5-dihydrofuran-2-acetate. Reaction R06989.
3. (S)-5-Oxo-2,5-dihydrofuran-2-acetate <=> 2-Oxo-2,3-dihydrofuran-5-acetate (R06990, EC 5.3.3.4). Catalysed by muconolactone D-isomerase: catC (QWW67_14860).
4. 2-Oxo-2,3-dihydrofuran-5-acetate => 3-Oxoadipate. 2-Oxo-2,3-dihydrofuran-5-acetate + H2O <=> 3-Oxoadipate (R02991, EC 3.1.1.24). Catalysed by 3-oxoadipate enol-lactonase / 4-carboxymuconolactone decarboxylase: pcaD (QWW67_14720).

Further reactions:
2-Hydroxycyclohexane-1-carbonyl-CoA => 2-Oxocyclohexane-1-carbonyl-CoA. 2-Hydroxycyclohexane-1-carbonyl-CoA + NAD+ <=> 2-Oxocyclohexane-1-carbonyl-CoA + NADH + H+ (R05582, EC 1.1.1.-). Catalysed by 2-hydroxycyclohexanecarboxyl-CoA dehydrogenase: QWW67_24005.
Cyclohexane-1-carboxylate => trans-4-Hydroxycyclohexanecarboxylate. Cyclohexane-1-carboxylate + 2 Reduced ferredoxin + Oxygen + 2 H+ <=> trans-4-Hydroxycyclohexanecarboxylate + 2 Oxidized ferredoxin + H2O (R13327, EC 1.14.15.40). Catalysed by 3-phenylpropionate/trans-cinnamate dioxygenase ferredoxin reductase component: QWW67_12545, QWW67_15055, QWW67_19535.
2-Hydroxy-2,4-pentadienoate => 4-Hydroxy-2-oxopentanoate. 2-Hydroxy-2,4-pentadienoate + H2O <=> 4-Hydroxy-2-oxopentanoate (R02601, EC 4.2.1.80). Catalysed by 2-keto-4-pentenoate hydratase: QWW67_25990.
4-Hydroxy-2-oxopentanoate => Acetaldehyde + Pyruvate. Acetaldehyde + Pyruvate <=> 4-Hydroxy-2-oxopentanoate (R00750, EC 4.1.3.39). Catalysed by 4-hydroxy 2-oxovalerate aldolase: dmpG (QWW67_12150), dmpG (QWW67_21230), dmpG (QWW67_26055), dmpG (QWW67_27235).
Acetaldehyde <=> Acetyl-CoA. Acetaldehyde + CoA + NAD+ <=> Acetyl-CoA + NADH + H+ (R00228, EC 1.2.1.10). Catalysed by acetaldehyde dehydrogenase: QWW67_12155.
2-Maleylacetate => 3-Oxoadipate. 3-Oxoadipate + NAD+ <=> 2-Maleylacetate + NADH + H+ (R02988, EC 1.3.1.32). Catalysed by maleylacetate reductase: QWW67_24705.
3-Oxoadipyl-CoA => Succinyl-CoA + Acetyl-CoA. Succinyl-CoA + Acetyl-CoA <=> CoA + 3-Oxoadipyl-CoA (R00829, EC 2.3.1.16). Catalysed by acetyl-CoA acyltransferase: QWW67_21385.
2-Maleylacetate => 3-Oxoadipate. 3-Oxoadipate + NADP+ <=> 2-Maleylacetate + NADPH + H+ (R02989, EC 1.3.1.32). Catalysed by maleylacetate reductase: QWW67_24705.
3,4-Dihydroxybenzoate => 3-Carboxy-cis,cis-muconate. 3,4-Dihydroxybenzoate + Oxygen <=> 3-Carboxy-cis,cis-muconate (R01631, EC 1.13.11.3). Catalysed by protocatechuate 3,4-dioxygenase, alpha subunit: pcaG (QWW67_01010), pcaG (QWW67_14710); protocatechuate 3,4-dioxygenase, beta subunit: pcaH (QWW67_01015), pcaH (QWW67_14705).
2-Carboxy-2,5-dihydro-5-oxofuran-2-acetate <=> 2-Oxo-2,3-dihydrofuran-5-acetate. 2-Carboxy-2,5-dihydro-5-oxofuran-2-acetate <=> 2-Oxo-2,3-dihydrofuran-5-acetate + CO2 (R03470, EC 4.1.1.44). Catalysed by 3-oxoadipate enol-lactonase / 4-carboxymuconolactone decarboxylase: pcaD.
3-Hydroxypimeloyl-CoA => 3-Oxopimeloyl-CoA. 3-Hydroxypimeloyl-CoA + NAD+ <=> 3-Oxopimeloyl-CoA + NADH + H+ (R05305, EC 1.1.1.35). Catalysed by 3-hydroxyacyl-CoA dehydrogenase / enoyl-CoA hydratase / 3-hydroxybutyryl-CoA epimerase: QWW67_19590.
3-Oxopimeloyl-CoA => Glutaryl-CoA. 3-Oxopimeloyl-CoA + CoA <=> Glutaryl-CoA + Acetyl-CoA (R05586, EC 2.3.1.16). Catalysed by acetyl-CoA acyltransferase: QWW67_21385.
Crotonoyl-CoA => (S)-3-Hydroxybutanoyl-CoA. (S)-3-Hydroxybutanoyl-CoA <=> Crotonoyl-CoA + H2O (R03026, EC 4.2.1.17). Catalysed by enoyl-CoA hydratase: QWW67_06280; 3-hydroxyacyl-CoA dehydrogenase / enoyl-CoA hydratase / 3-hydroxybutyryl-CoA epimerase: QWW67_19590.
Acetoacetyl-CoA => Acetyl-CoA. 2 Acetyl-CoA <=> CoA + Acetoacetyl-CoA (R00238, EC 2.3.1.16, 2.3.1.9). Catalysed by acetyl-CoA C-acetyltransferase: QWW67_19585, QWW67_19855, QWW67_21840, QWW67_23005; acetyl-CoA acyltransferase: QWW67_21385.
Benzoate => (1R,6S)-1,6-Dihydroxycyclohexa-2,4-diene-1-carboxylate. Benzoate + NADH + H+ + Oxygen <=> (1R,6S)-1,6-Dihydroxycyclohexa-2,4-diene-1-carboxylate + NAD+ (R05621, EC 1.14.12.10). Catalysed by benzoate/toluate 1,2-dioxygenase subunit alpha: benA (QWW67_14915); benzoate/toluate 1,2-dioxygenase subunit beta: benB (QWW67_14920); benzoate/toluate 1,2-dioxygenase reductase component: benC (QWW67_14925).
(1R,6S)-1,6-Dihydroxycyclohexa-2,4-diene-1-carboxylate => Catechol. (1R,6S)-1,6-Dihydroxycyclohexa-2,4-diene-1-carboxylate + NAD+ <=> Catechol + NADH + CO2 + H+ (R00813, EC 1.3.1.25). Catalysed by dihydroxycyclohexadiene carboxylate dehydrogenase: QWW67_14930.
Benzoate => (1R,6S)-1,6-Dihydroxycyclohexa-2,4-diene-1-carboxylate. Benzoate + NADPH + H+ + Oxygen <=> (1R,6S)-1,6-Dihydroxycyclohexa-2,4-diene-1-carboxylate + NADP+ (R05622, EC 1.14.12.10). Catalysed by benzoate/toluate 1,2-dioxygenase subunit alpha: benA; benzoate/toluate 1,2-dioxygenase subunit beta: benB; benzoate/toluate 1,2-dioxygenase reductase component: benC.

Modules complete in this genome:
Benzoate degradation, benzoate => catechol / methylbenzoate => methylcatechol (M00551)
Catechol ortho-cleavage, catechol => 3-oxoadipate (M00568)
